Nucleotide sugar metabolism in Bacillus cereus BAG4X2 1
Subsystem of AGORA2 Bacillus cereus BAG4X2 1, a genome-scale metabolic model of Bacillus cereus BAG4X2 1, version 2.01. It holds 7 reactions and 13 genes.

- 2 S-Adenosyl-L-methionine + dTDP-3-amino-3,4,6-trideoxy-alpha-D-glucose ⇌ 2 S-Adenosyl-L-homocysteine + dTDP-alpha-D-desosamine + 2 proton in the cytosol. S-adenosyl-L-methionine:dTDP-3-amino-3,4,6-trideoxy-alpha-D-glucopyranose 3-N,N-dimethyltransferase, encoded by IEA_RS21265 or WP_000428841.1.
- S-Adenosyl-L-methionine + dTDP-4-oxo-2,6-dideoxy-L-mannose ⇌ S-Adenosyl-L-homocysteine + dTDP-3-methyl-4-oxo-2,6-dideoxy-L-glucose + proton in the cytosol. S-adenosyl-L-methionine:dTDP-4-oxo-2,6-dideoxy-L-mannose methyltransferase, encoded by WP_000428841.1 or IEA_RS21265.
- CDP-3,6-dideoxy-D-glucose ⇌ CDP-3,6-dideoxy-D-mannose in the cytosol. CDP-3,6-dideoxy-D-glucose 2-epimerase, encoded by WP_000140137.1 or IEA_RS02230.
- ADP + D-Glucose 1-phosphate + proton ⇌ ADP alpha-D-glucoside(2-) + hydrogenphosphate in the cytosol. ADP:glucose-1-phosphate adenylyltransferase, encoded by WP_000213327.1.
- dTTP + D-Glucose 1-phosphate + proton → dTDP-glucose(2-) + Diphosphate in the cytosol. Glucose-1-Phosphate Thymidylyltransferase (EC 2.7.7.24), encoded by IEA_RS21235.
- dTDP-glucose(2-) → dTDP-4-dehydro-6-deoxy-alpha-D-glucose(2-) + Water in the cytosol. DTDPglucose 4, 6-Dehydratase (EC 4.2.1.46), encoded by WP_000689422.1 or IEA_RS15010 or WP_001024155.1 or IEA_RS21225 or IEA_RS24950.
- ATP + alpha-D-Ribose 5-phosphate ⇌ ADP + proton + D-Ribose 1,5-bisphosphate in the cytosol. ATP:D-ribose-5-phosphate 1-phosphotransferase, encoded by WP_000280868.1 or IEA_RS01545.

Genes: IEA_RS21265, WP_000428841.1, WP_000140137.1, IEA_RS02230, WP_000213327.1, IEA_RS21235, WP_000280868.1, IEA_RS01545, WP_000689422.1, IEA_RS15010, WP_001024155.1, IEA_RS21225, IEA_RS24950